# Cardiolipin Biosynthesis CL(a-13:0/i-13:0/i-20:0/a-25:0)[rac] (PW493415)

Organism: Mus musculus
Category: Metabolic
Propagated by homology from PW387283

## Summary
Cardiolipin (CL) is an important component of the inner mitochondrial membrane where it constitutes about 20% of the total lipid composition. It is essential for the optimal function of numerous enzymes that are involved in mitochondrial energy metabolism (Wikipedia). Cardiolipin biosynthesis occurs mainly in the mitochondria, but there also exists an alternative synthesis route for CDP-diacylglycerol that takes place in the endoplasmic reticulum. This second route may supplement this pathway. All membrane-localized enzymes are coloured dark green in the image. First, dihydroxyacetone phosphate (or glycerone phosphate) from glycolysis is used by the cytosolic enzyme glycerol-3-phosphate dehydrogenase [NAD(+)] to synthesize sn-glycerol 3-phosphate. Second, the mitochondrial outer membrane enzyme glycerol-3-phosphate acyltransferase esterifies an acyl-group to the sn-1 position of sn-glycerol 3-phosphate to form 1-acyl-sn-glycerol 3-phosphate (lysophosphatidic acid or LPA). Third, the enzyme 1-acyl-sn-glycerol-3-phosphate acyltransferase converts LPA into phosphatidic acid (PA or 1,2-diacyl-sn-glycerol 3-phosphate) by esterifying an acyl-group to the sn-2 position of the glycerol backbone. PA is then transferred to the inner mitochondrial membrane to continue cardiolipin synthesis. Fourth, magnesium-dependent phosphatidate cytidylyltransferase catalyzes the conversion of PA into CDP-diacylglycerol. Fifth, CDP-diacylglycerol--glycerol-3-phosphate 3-phosphatidyltransferase synthesizes phosphatidylglycerophosphate (PGP). Sixth, phosphatidylglycerophosphatase and protein-tyrosine phosphatase dephosphorylates PGP to form phosphatidylglycerol (PG). Last, cardiolipin synthase catalyzes the synthesis of cardiolipin by transferring a phosphatidyl group from a second CDP-diacylglycerol to PG. It requires a divalent metal cation cofactor.

## Reactions among these elements
1. Dihydroxyacetone phosphate + NADH => Glycerol 3-phosphate + NAD; catalysed by Glycerol-3-phosphate dehydrogenase [NAD(+)], cytoplasmic (Gpd1)
2. Anteisotridecanoyl-CoA + Glycerol 3-phosphate => Coenzyme A + LysoPA(a-13:0/0:0); catalysed by Glycerol-3-phosphate acyltransferase
3. LysoPA(a-13:0/0:0) + Isotridecanoyl-CoA => PA(a-13:0/i-13:0) + Coenzyme A; catalysed by 1-Acyl-sn-glycerol-3-phosphate acyltransferase epsilon
4. Cytidine triphosphate + PA(a-13:0/i-13:0) => Pyrophosphate + CDP-DG(a-13:0/i-13:0); catalysed by Phosphatidate cytidylyltransferase 2
5. CDP-DG(a-13:0/i-13:0) + Glycerol 3-phosphate => PGP(a-13:0/i-13:0) + Cytidine monophosphate; catalysed by CDP-diacylglycerol--glycerol-3-phosphate 3-phosphatidyltransferase, mitochondrial

## Proteins
Glycerol-3-phosphate dehydrogenase [NAD(+)], cytoplasmic (Gpd1, P13707); Glycerol-3-phosphate dehydrogenase [NAD(+)], cytoplasmic (Gpd1, Q5DTS5); 1-Acyl-sn-glycerol-3-phosphate acyltransferase epsilon (Agpat5, Q9D1E8); 1-acyl-sn-glycerol-3-phosphate acyltransferase epsilon (Agpat5, Q8CGN6); Phosphatidate cytidylyltransferase 2 (Cds2, Q99L43); Phosphatidate cytidylyltransferase 2 (Cds2, Q6NSU1); CDP-diacylglycerol--glycerol-3-phosphate 3-phosphatidyltransferase, mitochondrial (Pgs1, Q8BHF7); CDP-diacylglycerol--glycerol-3-phosphate 3-phosphatidyltransferase, mitochondrial (Pgs1, Q8R4R7); Phosphatidylglycerophosphatase and protein-tyrosine phosphatase 1 (Ptpmt1, Q66GT5); Phosphatidylglycerophosphatase and protein-tyrosine phosphatase 1 (Ptpmt1, Q9D622); Glycerol-3-phosphate acyltransferase; Cardiolipin synthase

## Genes in the diagram
Gpam, Crls1

## Metabolites
Anteisotridecanoyl-CoA; CDP-DG(a-13:0/i-13:0); CDP-DG(i-20:0/a-25:0); Coenzyme A; Cytidine monophosphate; Cytidine triphosphate; Dihydroxyacetone phosphate; Glycerol 3-phosphate; Hydrogen Ion; Isotridecanoyl-CoA; LysoPA(a-13:0/0:0); NAD; NADH; PA(a-13:0/i-13:0); PG(16:0/16:0); PGP(a-13:0/i-13:0); Phosphate; Pyrophosphate; Water